Arginine and proline metabolism in Lactiplantibacillus plantarum
Subsystem of Lactobacillus plantarum strain 2003wt genome assembly (Tjmoutinho/Lactobacillus), a genome-scale metabolic model of Lactiplantibacillus plantarum. It holds 19 reactions and 14 genes.
The model file names no subsystems; reactions are grouped by the subsystem or pathway that their identifiers have in BiGG, VMH, KEGG or MetaCyc, so a group may be only a fragment of its pathway.

1. Creatinine iminohydrolase (rxn02090_c), EC 3.5.4.1, 3.5.4.21
   H2O + H+ + Creatinine ⇌ NH3 + N-Methylhydantoin  (cytosol)
   Genes: 1590_._550_._peg_._1449

2. 1-Pyrroline-4-hydroxy-2-carboxylate aminohydrolase (decyclizing) (rxn01635_c), EC 3.5.4.22
   NH3 + 2,5-Dioxopentanoate → H2O + H+ + 1-Pyrroline-4-hydroxy-2-carboxylate  (cytosol)
   Genes: 1590_._550_._peg_._1451

3. gamma-glutamyl-gamma aminobutyric acid dehydrogenase (rxn05127_c), EC 1.2.1.-
   H2O + NADP + gamma-glutamyl-gamma-butyraldehyde → NADPH + 2 H+ + gamma-Glutamyl-GABA  (cytosol)
   Genes: 1590_._550_._peg_._2731

4. N2-Acetyl-L-ornithine:2-oxoglutarate aminotransferase (rxn01637_c), EC 2.6.1.11
   2-Oxoglutarate + N-Acetylornithine ⇌ L-Glutamate + 2-Acetamido-5-oxopentanoate  (cytosol)
   Genes: 1590_._550_._peg_._489

5. ATP:L-glutamate 5-phosphotransferase (rxn00179_c), EC 2.7.2.11
   ATP + L-Glutamate ⇌ ADP + L-Glutamyl 5-phosphate  (cytosol)
   Genes: 1590_._550_._peg_._1983

6. L-glutamate-5-semialdehyde:NADP+ 5-oxidoreductase (phosphorylating) (rxn02373_c), EC 1.2.1.41
   NADPH + H+ + L-Glutamyl 5-phosphate → NADP + Phosphate + L-Glutamate5-semialdehyde  (cytosol)
   Genes: 1590_._550_._peg_._1984

7. L-glutamate 5-semialdehyde dehydratase (spontaneous) (rxn02374_c)
   L-Glutamate5-semialdehyde → H2O + H+ + 1-Pyrroline-5-carboxylate  (cytosol)

8. L-Proline:NADP+ 5-oxidoreductase (rxn00931_c), EC 1.5.1.2
   NADP + L-Proline ⇌ NADPH + 2 H+ + 1-Pyrroline-5-carboxylate  (cytosol)
   Genes: 1590_._550_._peg_._2465

9. L-Proline:NAD+ 5-oxidoreductase (rxn00929_c), EC 1.5.1.2
   NAD + L-Proline ⇌ NADH + 2 H+ + 1-Pyrroline-5-carboxylate  (cytosol)
   Genes: 1590_._550_._peg_._2465

10. Acetyl-CoA:L-glutamate N-acetyltransferase (rxn00192_c), EC 2.3.1.1
   Acetyl-CoA + L-Glutamate → CoA + H+ + N-Acetyl-L-glutamate  (cytosol)
   Genes: 1590_._550_._peg_._491

11. N2-Acetyl-L-ornithine:L-glutamate N-acetyltransferase (rxn01636_c), EC 2.3.1.35
   L-Glutamate + N-Acetylornithine ⇌ Ornithine + N-Acetyl-L-glutamate  (cytosol)
   Genes: 1590_._550_._peg_._491

12. L-ornithine carboxy-lyase (putrescine-forming) (rxn00470_c), EC 4.1.1.17
   Ornithine + H+ → CO2 + Putrescine  (cytosol)
   Genes: 1590_._550_._peg_._1085

13. Carbamoyl-phosphate:L-ornithine carbamoyltransferase (rxn01019_c), EC 2.1.3.3
   Ornithine + Carbamoylphosphate → Phosphate + H+ + Citrulline  (cytosol)
   Genes: 1590_._550_._peg_._488

14. ATP:N-acetyl-L-glutamate 5-phosphotransferase (rxn01917_c), EC 2.7.2.8
   ATP + N-Acetyl-L-glutamate ⇌ ADP + n-acetylglutamyl-phosphate  (cytosol)
   Genes: 1590_._550_._peg_._490 or 1590_._550_._peg_._490

15. N-acetyl-L-glutamate-5-semialdehyde:NADP+ 5-oxidoreductase (phosphrylating) (rxn02465_c), EC 1.2.1.38
   NADPH + H+ + n-acetylglutamyl-phosphate → NADP + Phosphate + 2-Acetamido-5-oxopentanoate  (cytosol)
   Genes: 1590_._550_._peg_._492

16. 4-Guanidinobutanamide amidohydrolase (rxn02275_c), EC 3.5.1.4
   H2O + 4-Guanidinobutanamide → NH3 + 4-Guanidinobutanoate  (cytosol)
   Genes: 1590_._550_._peg_._1052

17. carbamoyl-phosphate:N2-acetyl-L-ornithine carbamoyltransferase (rxn05012_c), EC 2.1.3.9
   Carbamoylphosphate + N-Acetylornithine → Phosphate + H+ + N-Acetyl-L-citrulline  (cytosol)
   Genes: 1590_._550_._peg_._467

18. 4-aminobutanal:NAD+ 1-oxidoreductase (rxn01851_c), EC 1.2.1.-, 1.2.1.19, 1.2.1.3
   H2O + NAD + 4-Aminobutanal → NADH + 2 H+ + GABA  (cytosol)
   Genes: 1590_._550_._peg_._2731

19. rxn05126 (rxn05126_c), EC 1.2.1.-
   H2O + NAD + gamma-glutamyl-gamma-butyraldehyde → NADH + 2 H+ + gamma-Glutamyl-GABA  (cytosol)
   Genes: 1590_._550_._peg_._2731